One subsystem of Lactobacillus helveticus strain Lh 23 (Tjmoutinho/Lactobacillus), a genome-scale metabolic model of Lactobacillus helveticus: 51 reactions and 42 genes.
The model file names no subsystems; reactions are grouped by the subsystem or pathway that their identifiers have in BiGG, VMH, KEGG or MetaCyc, so a group may be only a fragment of its pathway.

1. ATP phosphohydrolase (protein-secreting), EC 3.6.1.15, 3.6.1.3, 3.6.1.5
   H2O + ATP => ADP + Phosphate + H+  (cytosol)
   Genes: 1587__SBML_DOTSBML_DOT__peg.111

2. guanosine-3',5'-bis(diphosphate) 3'-diphosphohydrolase, EC 3.1.7.2
   H2O + Guanosine 3',5'-bis(diphosphate) => PPi + GDP  (cytosol)
   Genes: 1587__SBML_DOTSBML_DOT__peg.727

3. ATP:AMP phosphotransferase, EC 2.7.4.3
   ATP + AMP + H+ <=> 2 ADP  (cytosol)
   Genes: 1587__SBML_DOTSBML_DOT__peg.678

4. 2'-Deoxyguanosine 5'-triphosphate:oxydized-thioredoxin 2'-oxidoreductase, EC 1.17.4.2
   GTP + trdrd => H2O + dGTP + trdox  (cytosol)
   Genes: 1587__SBML_DOTSBML_DOT__peg.1177

5. 5-phosphoribosylamine:diphosphate phospho-alpha-D-ribosyltransferase (glutamate-amidating), EC 2.4.2.14
   H2O + L-Glutamine + PRPP => PPi + L-Glutamate + H+ + 5-Phosphoribosylamine  (cytosol)
   Genes: 1587__SBML_DOTSBML_DOT__peg.338

6. 5-Phospho-D-ribosylamine:glycine ligase (ADP-forming), EC 6.3.4.13
   ATP + Glycine + 5-Phosphoribosylamine => ADP + Phosphate + H+ + GAR  (cytosol)
   Genes: 1587__SBML_DOTSBML_DOT__peg.335 or 1587__SBML_DOTSBML_DOT__peg.952 or 1587__SBML_DOTSBML_DOT__peg.953

7. Adenosine 5'-monophosphate phosphohydrolase, EC 3.1.3.5
   H2O + AMP => Phosphate + Adenosine  (cytosol)
   Genes: 1587__SBML_DOTSBML_DOT__peg.1405

8. Adenosine ribohydrolase, EC 3.2.2.1, 3.2.2.7, 3.2.2.8
   H2O + Adenosine <=> D-Ribose + Adenine  (cytosol)
   Genes: 1587__SBML_DOTSBML_DOT__peg.1953

9. Xanthosine ribohydrolase, EC 3.2.2.1, 3.2.2.8
   H2O + Xanthosine <=> D-Ribose + XAN  (cytosol)
   Genes: 1587__SBML_DOTSBML_DOT__peg.1953

10. Inosine ribohydrolase, EC 3.2.2.1, 3.2.2.2, 3.2.2.8
   H2O + Inosine <=> D-Ribose + HYXN  (cytosol)
   Genes: 1587__SBML_DOTSBML_DOT__peg.1953

11. Guanosine ribohydrolase, EC 3.2.2.1, 3.2.2.8
   H2O + Guanosine <=> D-Ribose + Guanine  (cytosol)
   Genes: 1587__SBML_DOTSBML_DOT__peg.1953

12. GMP:diphosphate 5-phospho-alpha-D-ribosyltransferase, EC 2.4.2.22, 2.4.2.7, 2.4.2.8
   PRPP + Guanine => PPi + H+ + GMP  (cytosol)
   Genes: 1587__SBML_DOTSBML_DOT__peg.1828 or 1587__SBML_DOTSBML_DOT__peg.1888

13. inosine-5'-phosphate:NADP+ oxidoreductase (aminating), EC 1.6.6.8, 1.7.1.7
   NADPH + 2 H+ + GMP => NADP + NH3 + IMP  (cytosol)
   Genes: 1587__SBML_DOTSBML_DOT__peg.776

14. IMP:L-aspartate ligase (GDP-forming), EC 6.3.4.4
   GTP + L-Aspartate + IMP => Phosphate + GDP + 2 H+ + Adenylosuccinate  (cytosol)
   Genes: 1587__SBML_DOTSBML_DOT__peg.775

15. N6-(1,2-dicarboxyethyl)AMP AMP-lyase (fumarate-forming), EC 4.3.2.2
   Adenylosuccinate <=> AMP + Fumarate  (cytosol)
   Genes: 1587__SBML_DOTSBML_DOT__peg.774 or 1587__SBML_DOTSBML_DOT__peg.774

16. 1-(5'-Phosphoribosyl)-5-amino-4-(N-succinocarboxamide)-imidazole AMP-lyase, EC 4.3.2.2
   SAICAR <=> H+ + Fumarate + AICAR  (cytosol)
   Genes: 1587__SBML_DOTSBML_DOT__peg.774 or 1587__SBML_DOTSBML_DOT__peg.774

17. 10-Formyltetrahydrofolate:5'-phosphoribosyl-5-amino-4-imidazolecarboxamide formyltransferase, EC 2.1.2.3
   10-Formyltetrahydrofolate + AICAR <=> Tetrahydrofolate + FAICAR  (cytosol)
   Genes: 1587__SBML_DOTSBML_DOT__peg.336 and 1587__SBML_DOTSBML_DOT__peg.336

18. IMP 1,2-hydrolase (decyclizing), EC 2.1.2.3, 3.5.4.10
   H2O + IMP <=> FAICAR  (cytosol)
   Genes: 1587__SBML_DOTSBML_DOT__peg.336 and 1587__SBML_DOTSBML_DOT__peg.336

19. Inosine 5'-monophosphate phosphohydrolase, EC 3.1.3.5, 3.1.3.99
   H2O + IMP => Phosphate + Inosine  (cytosol)
   Genes: 1587__SBML_DOTSBML_DOT__peg.1405

20. IMP:NAD+ oxidoreductase, EC 1.1.1.205
   H2O + NAD + IMP <=> NADH + H+ + XMP  (cytosol)
   Genes: 1587__SBML_DOTSBML_DOT__peg.1914 or 1587__SBML_DOTSBML_DOT__peg.262

21. Xanthosine 5'-phosphate phosphohydrolase, EC 3.1.3.5
   H2O + XMP => Phosphate + Xanthosine  (cytosol)
   Genes: 1587__SBML_DOTSBML_DOT__peg.1405

22. Guanosine 5'-monophosphate phosphohydrolase, EC 3.1.3.5
   H2O + GMP => Phosphate + Guanosine  (cytosol)
   Genes: 1587__SBML_DOTSBML_DOT__peg.1405

23. ATP:GMP phosphotransferase, EC 2.7.4.8
   ATP + H+ + GMP <=> ADP + GDP  (cytosol)
   Genes: 1587__SBML_DOTSBML_DOT__peg.396 or 1587__SBML_DOTSBML_DOT__peg.396

24. Guanine aminohydrolase, EC 3.5.4.3
   H2O + H+ + Guanine => NH3 + XAN  (cytosol)
   Genes: 1587__SBML_DOTSBML_DOT__peg.99

25. XMP:pyrophosphate phosphoribosyltransferase, EC 2.4.2.22, 2.4.2.8
   PRPP + XAN => PPi + H+ + XMP  (cytosol)
   Genes: (1587__SBML_DOTSBML_DOT__peg.1828 or 1587__SBML_DOTSBML_DOT__peg.1888) or 1587__SBML_DOTSBML_DOT__peg.1058

26. IMP:diphosphate phospho-D-ribosyltransferase, EC 2.4.2.8
   PRPP + HYXN => PPi + H+ + IMP  (cytosol)
   Genes: 1587__SBML_DOTSBML_DOT__peg.1828 or 1587__SBML_DOTSBML_DOT__peg.1888

27. AMP:diphosphate phospho-D-ribosyltransferase, EC 2.4.2.7, 2.4.2.8
   PRPP + Adenine => PPi + AMP + H+  (cytosol)
   Genes: 1587__SBML_DOTSBML_DOT__peg.163 or 1587__SBML_DOTSBML_DOT__peg.1898

28. ATP:adenosine 5'-phosphotransferase, EC 2.7.1.20, 2.7.1.74
   ATP + Adenosine <=> ADP + AMP + H+  (cytosol)
   Genes: 1587__SBML_DOTSBML_DOT__peg.935

29. Adenosine aminohydrolase, EC 3.5.4.4
   H2O + H+ + Adenosine => NH3 + Inosine  (cytosol)
   Genes: 1587__SBML_DOTSBML_DOT__peg.99

30. 1-(5-Phosphoribosyl)-5-amino-4-carboxyimidazole:L-aspartate ligase (ADP-forming), EC 6.3.2.6
   ATP + L-Aspartate + 5'-Phosphoribosyl-4-carboxy-5-aminoimidazole => ADP + Phosphate + H+ + SAICAR  (cytosol)
   Genes: 1587__SBML_DOTSBML_DOT__peg.342 or 1587__SBML_DOTSBML_DOT__peg.337

31. ADPribose ribophosphohydrolase, EC 3.6.1.-, 3.6.1.13, 3.6.1.21
   H2O + ADPribose => AMP + 2 H+ + ribose-5-phosphate  (cytosol)
   Genes: 1587__SBML_DOTSBML_DOT__peg.1613

32. urate-3-ribonucleoside:phosphate D-ribosyltransferase, EC 2.4.2.16
   Phosphate + Urate-3-ribonucleoside <=> Urate + Ribose 1-phosphate  (cytosol)
   Genes: 1587__SBML_DOTSBML_DOT__peg.1683

33. 2'-Deoxyadenosine 5'-diphosphate:oxidized-thioredoxin 2'-oxidoreductase, EC 1.17.4.1
   ADP + trdrd => H2O + dADP + trdox  (cytosol)
   Genes: 1587__SBML_DOTSBML_DOT__peg.1386 and 1587__SBML_DOTSBML_DOT__peg.1387 and 1587__SBML_DOTSBML_DOT__peg.1388

34. ATP:dAMP phosphotransferase, EC 2.7.4.11, 2.7.4.3
   ATP + H+ + dAMP <=> ADP + dADP  (cytosol)
   Genes: 1587__SBML_DOTSBML_DOT__peg.678

35. ATP:GTP 3'-diphosphotransferase, EC 2.7.6.5
   ATP + GTP <=> AMP + 2 H+ + Guanosine 5'-triphosphate,3'-diphosphate  (cytosol)
   Genes: 1587__SBML_DOTSBML_DOT__peg.727 or 1587__SBML_DOTSBML_DOT__peg.1024

36. ATP diphosphate-lyase (cyclizing; 3',5'-cyclic-AMP-forming), EC 4.6.1.1
   ATP => PPi + H+ + cAMP  (cytosol)
   Genes: 1587__SBML_DOTSBML_DOT__peg.1025 or 1587__SBML_DOTSBML_DOT__peg.1025

37. 2',3'-Cyclic AMP 3'-nucleotidohydrolase, EC 3.1.4.16
   H2O + 2',3'-Cyclic AMP => H+ + 3'-AMP  (cytosol)
   Genes: 1587__SBML_DOTSBML_DOT__peg.1963

38. 2',3'-Cyclic GMP 3'-nucleotidohydrolase, EC 3.1.4.16
   H2O + 2',3'-Cyclic GMP => H+ + Gp  (cytosol)
   Genes: 1587__SBML_DOTSBML_DOT__peg.1963

39. 5'-Phosphoribosylformylglycinamide:L-glutamine amido-ligase (ADP-forming), EC 6.3.5.3
   H2O + ATP + L-Glutamine + N-Formyl-GAR => ADP + Phosphate + L-Glutamate + H+ + 5'-Phosphoribosylformylglycinamidine  (cytosol)
   Genes: 1587__SBML_DOTSBML_DOT__peg.339 and 1587__SBML_DOTSBML_DOT__peg.340 and 1587__SBML_DOTSBML_DOT__peg.341

40. 2-(Formamido)-N1-(5-phosphoribosyl)acetamidine cyclo-ligase (ADP-forming), EC 6.3.3.1
   ATP + 5'-Phosphoribosylformylglycinamidine <=> ADP + Phosphate + H+ + AIR  (cytosol)
   Genes: 1587__SBML_DOTSBML_DOT__peg.337 or 1587__SBML_DOTSBML_DOT__peg.337

41. 2'-Deoxyguanosine 5'-diphosphate:oxidized-thioredoxin 2'-oxidoreductase, EC 1.17.4.1
   GDP + trdrd => H2O + dGDP + trdox  (cytosol)
   Genes: 1587__SBML_DOTSBML_DOT__peg.1386 and 1587__SBML_DOTSBML_DOT__peg.1387 and 1587__SBML_DOTSBML_DOT__peg.1388

42. ATP:(d)GMP phosphotransferase, EC 2.7.4.12, 2.7.4.8
   ATP + H+ + dGMP <=> ADP + dGDP  (cytosol)
   Genes: 1587__SBML_DOTSBML_DOT__peg.396 or 1587__SBML_DOTSBML_DOT__peg.396

43. ATP:carbamate phosphotransferase, EC 2.7.2.2
   ATP + CO2 + NH3 <=> ADP + 2 H+ + Carbamoylphosphate  (cytosol)
   Genes: 1587__SBML_DOTSBML_DOT__peg.2054 or 1587__SBML_DOTSBML_DOT__peg.2055

44. 5-Hydroxyisourate amidohydrolase, EC 3.5.2.17
   H2O + 5-Hydroxyisourate => H+ + 5-Hydroxy-2-oxo-4-ureido-2,5-dihydro-1H-imidazole-5-carboxylate  (cytosol)
   Genes: 1587__SBML_DOTSBML_DOT__peg.181

45. rxn04457
   5-Hydroxy-2-oxo-4-ureido-2,5-dihydro-1H-imidazole-5-carboxylate => CO2 + (R)-Allantoin  (cytosol)

46. 2'-Deoxyadenosine 5'-triphosphate:oxydized-thioredoxin 2'-oxidoreductase, EC 1.17.4.2
   ATP + trdrd => H2O + dATP + trdox  (cytosol)
   Genes: 1587__SBML_DOTSBML_DOT__peg.1177

47. 2'-Deoxyguanosine 5'-monophosphate phosphohydrolase, EC 3.1.3.5
   H2O + dGMP => Phosphate + Deoxyguanosine  (cytosol)
   Genes: 1587__SBML_DOTSBML_DOT__peg.1405

48. ATP:deoxyguanosine 5'-phosphotransferase, EC 2.7.1.113
   ATP + Deoxyguanosine <=> ADP + H+ + dGMP  (cytosol)
   Genes: ((1587__SBML_DOTSBML_DOT__peg.1454 or 1587__SBML_DOTSBML_DOT__peg.1455) and (1587__SBML_DOTSBML_DOT__peg.1454 or 1587__SBML_DOTSBML_DOT__peg.1455)) or (1587__SBML_DOTSBML_DOT__peg.1454 or 1587__SBML_DOTSBML_DOT__peg.1455)

49. ATP:deoxyadenosine 5'-phosphotransferase, EC 2.7.1.76
   ATP + Deoxyadenosine <=> ADP + H+ + dAMP  (cytosol)
   Genes: (1587__SBML_DOTSBML_DOT__peg.1454 or 1587__SBML_DOTSBML_DOT__peg.1455) and (1587__SBML_DOTSBML_DOT__peg.1454 or 1587__SBML_DOTSBML_DOT__peg.1455)

50. 2'-Deoxyadenosine 5'-monophosphate phosphohydrolase, EC 3.1.3.5
   H2O + dAMP => Phosphate + Deoxyadenosine  (cytosol)
   Genes: 1587__SBML_DOTSBML_DOT__peg.1405

51. Deoxyadenosine aminohydrolase, EC 3.5.4.4
   H2O + H+ + Deoxyadenosine => NH3 + Deoxyinosine  (cytosol)
   Genes: 1587__SBML_DOTSBML_DOT__peg.99

Genes: 1587__SBML_DOTSBML_DOT__peg.1828, 1587__SBML_DOTSBML_DOT__peg.1888, 1587__SBML_DOTSBML_DOT__peg.111, 1587__SBML_DOTSBML_DOT__peg.774, 1587__SBML_DOTSBML_DOT__peg.727, 1587__SBML_DOTSBML_DOT__peg.776, 1587__SBML_DOTSBML_DOT__peg.678, 1587__SBML_DOTSBML_DOT__peg.1405, 1587__SBML_DOTSBML_DOT__peg.1177, 1587__SBML_DOTSBML_DOT__peg.1454, 1587__SBML_DOTSBML_DOT__peg.1455, 1587__SBML_DOTSBML_DOT__peg.1953, 1587__SBML_DOTSBML_DOT__peg.163, 1587__SBML_DOTSBML_DOT__peg.1898, 1587__SBML_DOTSBML_DOT__peg.338, 1587__SBML_DOTSBML_DOT__peg.775, 1587__SBML_DOTSBML_DOT__peg.396, 1587__SBML_DOTSBML_DOT__peg.342, 1587__SBML_DOTSBML_DOT__peg.337, 1587__SBML_DOTSBML_DOT__peg.1058, 1587__SBML_DOTSBML_DOT__peg.336, 1587__SBML_DOTSBML_DOT__peg.1613, 1587__SBML_DOTSBML_DOT__peg.335, 1587__SBML_DOTSBML_DOT__peg.952, 1587__SBML_DOTSBML_DOT__peg.953, 1587__SBML_DOTSBML_DOT__peg.1683, 1587__SBML_DOTSBML_DOT__peg.1386, 1587__SBML_DOTSBML_DOT__peg.1387, 1587__SBML_DOTSBML_DOT__peg.1388, 1587__SBML_DOTSBML_DOT__peg.1024, 1587__SBML_DOTSBML_DOT__peg.1025, 1587__SBML_DOTSBML_DOT__peg.1963, 1587__SBML_DOTSBML_DOT__peg.1914, 1587__SBML_DOTSBML_DOT__peg.262, 1587__SBML_DOTSBML_DOT__peg.339, 1587__SBML_DOTSBML_DOT__peg.340, 1587__SBML_DOTSBML_DOT__peg.341, 1587__SBML_DOTSBML_DOT__peg.935, 1587__SBML_DOTSBML_DOT__peg.2054, 1587__SBML_DOTSBML_DOT__peg.2055, 1587__SBML_DOTSBML_DOT__peg.181, 1587__SBML_DOTSBML_DOT__peg.99

Subsystem: Purine metabolism